EMBL GEMs Fructobacillus durionis DSM 19113: genome-scale metabolic model of Fructobacillus durionis DSM 19113
Built automatically with CarveMe from the RefSeq genome (Machado et al. 2018, PMID 30192979).

The model has 832 reactions, 669 metabolites and 295 genes. Metabolites by compartment: cytosol 475, extracellular space 106, periplasm 88.
The model file names no subsystems; reactions are grouped by the subsystem or pathway that their identifiers have in BiGG, VMH, KEGG or MetaCyc, so a group may be only a fragment of its pathway.

Subsystems (reactions, genes):
- Exchange and demand reactions: 105, 0
- Cell Envelope Biosynthesis: 80, 24
- Glycerophospholipid metabolism: 62, 6
- Nucleotide Salvage Pathway: 60, 31
- Transport: 57, 53
- Cofactor and Prosthetic Group Biosynthesis: 49, 29
- Transport, Inner Membrane: 47, 12
- Alternate Carbon Metabolism: 42, 18
- Transport, extracellular: 35, 19
- Transport, Outer Membrane Porin: 29, 0
- Purine and Pyrimidine Biosynthesis: 17, 12
- Tyrosine, Tryptophan, and Phenylalanine Metabolism: 17, 16
- Glycolysis / Gluconeogenesis: 14, 15
- Inorganic Ion Transport and Metabolism: 11, 7
- Threonine and Lysine Metabolism: 10, 8
- Folate Metabolism: 10, 5
- Methionine Metabolism: 9, 3
- Membrane Metabolism: 9, 0
- Valine, leucine, and isoleucine metabolism: 8, 2
- Amino acids and related molecules: 8, 5
- Arginine and proline metabolism: 8, 8
- Glycine and Serine Metabolism: 8, 4
- Membrane Lipid Metabolism: 7, 5
- Pyruvate metabolism: 7, 6
- Nucleotides and nucleic acids: 6, 2
- Carbohydrates and related molecules: 6, 4
- Oxidative Phosphorylation: 6, 4
- Sterol Biosynthesis: 6, 3
- Pentose phosphate pathway: 6, 7
- Butanoate metabolism: 5, 2
- Alanine and Aspartate Metabolism: 4, 4
- Reactions with no subsystem: 4, 3
- Vitamins and Cofactor Biosynthesis: 4, 2
- Anaplerotic Reactions: 4, 4
- Transport, Outer Membrane: 3, 0
- Nucleotide Metabolism: 3, 3
- Citric Acid Cycle: 3, 3
- Pyrimidine metabolism: 3, 2
- Energy Metabolism: 3, 0
- Fatty Acid Metabolism: 3, 0
- Glyoxylate Metabolism: 3, 1
- Murein Biosynthesis: 3, 3
- Nucleotides: 2, 1
- Murein Recycling: 2, 0
- Purine metabolism: 2, 1
- Methylglyoxal Metabolism: 2, 1
- Cysteine Metabolism: 2, 2
- ATP-driven transport: 2, 4
- Aromatic Compound degradation: 2, 0
- Aromatic Compounds Degradation, Toluene Pathway: 2, 0
- Folate biosynthesis: 2, 0
- Polyprenyl Metabolism: 2, 1
- Mannitol Metabolism: 2, 1
- NAD Metabolism: 2, 2
- Biomass and maintenance functions: 2, 3
- Glycine, serine, alanine, and threonine metabolism: 2, 1
- Carbohydrate Metabolism: 1, 1
- IMP Biosynthesis: 1, 0
- Redox Metabolism: 1, 1
- Sulfur metabolism: 1, 0
- Glycerolipid metabolism: 1, 1
- Fatty acid synthesis: 1, 0
- Glutamate metabolism: 1, 1
- Glyoxylate and dicarboxylate metabolism: 1, 0
- Starch and sucrose metabolism: 1, 1
- Nitrogen metabolism: 1, 0
- Amino Acid Metabolism: 1, 0
- Respiration: 1, 1
- Histidine metabolism: 1, 2
- Pyridoxine Metabolism: 1, 0
- Fructose and mannose metabolism: 1, 1
- Alanine, aspartate and glutamate metabolism: 1, 0
- SUC transport: 1, 0
- Phosphate and sulfur: 1, 1
- Thiamine metabolism: 1, 0
- Tryptophan metabolism: 1, 1

Biomass reaction Biomass reaction: 0.000215957 10-Formyltetrahydrofolate + 0.497466 L-Alanine + 0.000215957 S-Adenosyl-L-methionine + 0.286451 L-Arginine + 0.233442 L-Asparagine + 0.233442 L-Aspartate + 52.4155 ATP + 0.00504062 Calcium + 0.00504062 Chloride + 0.000557809 Coenzyme A + 9.68419e-05 Co2+ + 0.129292 CTP + 0.000686609 Cu2+ + 0.0886878 L-Cysteine + 0.0253397 DATP + 0.0261638 DCTP + 0.0261638 DGTP + 0.0253397 DTTP + 0.000215957 Flavin adenine dinucleotide oxidized + 0.00650293 Fe2+ + 0.00756142 Fe3+ + 0.254849 L-Glutamine + 0.254849 L-Glutamate + 0.59329 Glycine + 0.208303 GTP + 47.0666 H2O + 0.0917461 L-Histidine + 0.281354 L-Isoleucine + 0.189029 Potassium + 0.436303 L-Leucine + 0.332324 L-Lysine + 0.148832 L-Methionine + 0.00840103 Magnesium + 0.000215957 5,10-Methylenetetrahydrofolate + 0.000669178 Mn2+ + 9.68419e-05 Menaquinol 8 + 0.00177318 Nicotinamide adenine dinucleotide + 0.000432883 Nicotinamide adenine dinucleotide phosphate + 0.179414 L-Phenylalanine + 0.214074 L-Proline + 0.000215957 Pyridoxal 5'-phosphate + 0.000215957 Riboflavin + 0.208977 L-Serine + 0.004201 Sulfate + 0.000215957 5,6,7,8-Tetrahydrofolate + 0.000215957 Thiamine diphosphate + 0.245675 L-Threonine + 0.0550478 L-Tryptophan + 0.133541 L-Tyrosine + 0.0968419 Undecaprenyl-diphospho-N-acetylmuramoyl-(N-acetylglucosamine)-L-ala-D-glu-meso-2,6-diaminopimeloyl-D-ala-D-ala + 0.139553 UTP + 0.409798 L-Valine + 0.000330231 Zinc => 52.2462 ADP + 52.2462 H+ + 52.242 Phosphate + 0.749462 Diphosphate